One subsystem of fwgem Ectocarpus sp6 SP, a genome-scale metabolic model of Ectocarpus: 5 reactions and 20 genes.

1. 2,3,4-saturated fatty acyl-CoA synthetase
   a 2,3,4-saturated fatty acid + CoA + ATP => a 2,3,4-saturated fatty acyl CoA + diphosphate + AMP  (cytosol)
   Genes: (Ecto_sp6_S_contig46_12697_1) or (Ecto_sp6_S_contig5_13265_1) or (Ecto_sp6_S_contig5_13265_1 and Ecto_sp6_S_contig5_13268_1) or (Ecto_sp6_S_contig5_13269_1)

2. Acetylene-allene isomerase
   a (3Z)-alk-3-enoyl-CoA <=> a (2E)-2-enoyl-CoA  (cytosol)
   Genes: (Ecto_sp6_S_contig80_17285_1) or (Ecto_sp6_S_contig14_3589_1)

3. enoyl-CoA hydratase
   H2O + a (2E)-2-enoyl-CoA => a 2,3,4-saturated (3S)-3-hydroxyacyl-CoA  (cytosol)
   Genes: (Ecto_sp6_S_contig8_17181_1) or (Ecto_sp6_S_contig4_11383_1) or (Ecto_sp6_S_contig14_3589_1) or (Ecto_sp6_S_contig21_6495_1) or (Ecto_sp6_S_contig101_808_1) or (Ecto_sp6_S_contig85_17662_1) or (Ecto_sp6_S_contig3_9032_1) or (Ecto_sp6_S_contig17_4875_1) or (Ecto_sp6_S_contig1_32_1)

4. 3-hydroxyacyl-CoA dehydrogenase
   a 2,3,4-saturated (3S)-3-hydroxyacyl-CoA + NAD+ => a 2,3,4-saturated 3-oxoacyl-CoA + NADH + H+  (cytosol)
   Genes: (Ecto_sp6_S_contig8_17181_1) or (Ecto_sp6_S_contig142_3719_1 and Ecto_sp6_S_contig8_17245_1) or (Ecto_sp6_S_contig63_15159_1) or (Ecto_sp6_S_contig101_808_1) or (Ecto_sp6_S_contig45_12471_1) or (Ecto_sp6_S_contig1_32_1)

5. 2-methylacetoacetyl-CoA thiolase [misleading]
   a 2,3,4-saturated 3-oxoacyl-CoA + CoA => a 2,3,4-saturated fatty acyl CoA + acetyl-CoA  (cytosol)
   Genes: (Ecto_sp6_S_contig8_17181_1) or (Ecto_sp6_S_contig101_808_1) or (Ecto_sp6_S_contig13_2729_1) or (Ecto_sp6_S_contig43_12239_1)

Genes: Ecto_sp6_S_contig46_12697_1, Ecto_sp6_S_contig5_13265_1, Ecto_sp6_S_contig5_13268_1, Ecto_sp6_S_contig5_13269_1, Ecto_sp6_S_contig80_17285_1, Ecto_sp6_S_contig14_3589_1, Ecto_sp6_S_contig8_17181_1, Ecto_sp6_S_contig4_11383_1, Ecto_sp6_S_contig21_6495_1, Ecto_sp6_S_contig101_808_1, Ecto_sp6_S_contig85_17662_1, Ecto_sp6_S_contig3_9032_1, Ecto_sp6_S_contig17_4875_1, Ecto_sp6_S_contig1_32_1, Ecto_sp6_S_contig13_2729_1, Ecto_sp6_S_contig43_12239_1, Ecto_sp6_S_contig142_3719_1, Ecto_sp6_S_contig8_17245_1, Ecto_sp6_S_contig63_15159_1, Ecto_sp6_S_contig45_12471_1

Subsystem: fatty acid beta-oxidation I